Glycolysis / Gluconeogenesis - Paenibacillus sp. FSL H7-0357
KEGG pathway paeh00010
Organism: Paenibacillus sp. FSL H7-0357 (Prokaryotes > Bacteria > Bacilli > Paenibacillus)
Derived from the reference map by orthology, which does not show that the pathway is active here.
Class: Metabolism > Carbohydrate metabolism

Glycolysis is the process of converting glucose into pyruvate and generating small amounts of ATP (energy) and NADH (reducing power). It is a central pathway that produces important precursor metabolites: six-carbon compounds of glucose-6P and fructose-6P and three-carbon compounds of glycerone-P, glyceraldehyde-3P, glycerate-3P, phosphoenolpyruvate, and pyruvate. Acetyl-CoA, another important precursor metabolite, is produced by oxidative decarboxylation of pyruvate. When the enzyme genes of this pathway are examined in completely sequenced genomes, the reaction steps of three-carbon compounds from glycerone-P to pyruvate form a conserved core module, which is found in almost all organisms and which sometimes contains operon structures in bacterial genomes. Gluconeogenesis is a synthesis pathway of glucose from noncarbohydrate precursors. It is essentially a reversal of glycolysis with minor variations of alternative paths.

Glycolysis (Embden-Meyerhof pathway), glucose => pyruvate (module M00001, complete in this genome)
1) alpha-D-Glucose => alpha-D-Glucose 6-phosphate. ATP + alpha-D-Glucose <=> ADP + alpha-D-Glucose 6-phosphate (R01786, EC 2.7.1.2). Catalysed by glucokinase: H70357_00865, H70357_16565.
2) alpha-D-Glucose 6-phosphate <=> D-Fructose 6-phosphate (R13199, EC 5.3.1.9). Catalysed by glucose-6-phosphate isomerase: H70357_06800.
3) D-Fructose 6-phosphate => D-Fructose 1,6-bisphosphate. ATP + D-Fructose 6-phosphate <=> ADP + D-Fructose 1,6-bisphosphate (R00756, EC 2.7.1.11). Catalysed by 6-phosphofructokinase 1: H70357_12845.
4) D-Fructose 1,6-bisphosphate <=> Glycerone phosphate + D-Glyceraldehyde 3-phosphate (R01068, EC 4.1.2.13). Catalysed by fructose-bisphosphate aldolase, class I: H70357_11740; fructose-bisphosphate aldolase, class II: H70357_00615.
5) Glycerone phosphate <=> D-Glyceraldehyde 3-phosphate. D-Glyceraldehyde 3-phosphate <=> Glycerone phosphate (R01015, EC 5.3.1.1). Catalysed by triosephosphate isomerase (TIM): tpiA (H70357_00940).
6) D-Glyceraldehyde 3-phosphate <=> 3-Phospho-D-glyceroyl phosphate. D-Glyceraldehyde 3-phosphate + Orthophosphate + NAD+ <=> 3-Phospho-D-glyceroyl phosphate + NADH + H+ (R01061, EC 1.2.1.12). Catalysed by glyceraldehyde 3-phosphate dehydrogenase (phosphorylating): H70357_00930.
7) 3-Phospho-D-glyceroyl phosphate <=> 3-Phospho-D-glycerate. ATP + 3-Phospho-D-glycerate <=> ADP + 3-Phospho-D-glyceroyl phosphate (R01512, EC 2.7.2.3). Catalysed by phosphoglycerate kinase: pgk (H70357_00935).
8) 3-Phospho-D-glycerate <=> 2-Phospho-D-glycerate. 2-Phospho-D-glycerate <=> 3-Phospho-D-glycerate (R01518, EC 5.4.2.11, 5.4.2.12). Catalysed by 2,3-bisphosphoglycerate-dependent phosphoglycerate mutase: H70357_06210, gpmA (H70357_28820); 2,3-bisphosphoglycerate-independent phosphoglycerate mutase: H70357_00945; 2,3-bisphosphoglycerate-dependent phosphoglycerate mutase: H70357_06030, H70357_22730, H70357_23015.
9) 2-Phospho-D-glycerate <=> Phosphoenolpyruvate. 2-Phospho-D-glycerate <=> Phosphoenolpyruvate + H2O (R00658, EC 4.2.1.11). Catalysed by enolase 1/2/3: eno (H70357_00950).
10) Phosphoenolpyruvate => Pyruvate. ATP + Pyruvate <=> ADP + Phosphoenolpyruvate (R00200, EC 2.7.1.40). Catalysed by pyruvate kinase: H70357_11195, H70357_11745.

Pyruvate oxidation, pyruvate => acetyl-CoA (module M00307, complete in this genome)
1) Pyruvate + Thiamin diphosphate => 2-(alpha-Hydroxyethyl)thiamine diphosphate. Pyruvate + Thiamin diphosphate <=> 2-(alpha-Hydroxyethyl)thiamine diphosphate + CO2 (R00014, EC 1.2.4.1). Catalysed by pyruvate dehydrogenase E1 component subunit alpha: H70357_20150; pyruvate dehydrogenase E1 component subunit beta: H70357_20145.
2) 2-(alpha-Hydroxyethyl)thiamine diphosphate + Enzyme N6-(lipoyl)lysine <=> [Dihydrolipoyllysine-residue acetyltransferase] S-acetyldihydrolipoyllysine + Thiamin diphosphate (R03270, EC 1.2.4.1). Catalysed by pyruvate dehydrogenase E1 component subunit alpha: H70357_20150; pyruvate dehydrogenase E1 component subunit beta: H70357_20145.
3) [Dihydrolipoyllysine-residue acetyltransferase] S-acetyldihydrolipoyllysine <=> Acetyl-CoA + Enzyme N6-(dihydrolipoyl)lysine. Acetyl-CoA + Enzyme N6-(dihydrolipoyl)lysine <=> CoA + [Dihydrolipoyllysine-residue acetyltransferase] S-acetyldihydrolipoyllysine (R02569, EC 2.3.1.12). Catalysed by pyruvate dehydrogenase E2 component (dihydrolipoyllysine-residue acetyltransferase): H70357_20140.
- Alternative to steps 1-3: Pyruvate => Acetyl-CoA. Pyruvate + CoA + NAD+ <=> Acetyl-CoA + CO2 + NADH + H+ (R00209, EC 1.2.1.104). Catalysed by pyruvate dehydrogenase E1 component subunit alpha: H70357_20150; pyruvate dehydrogenase E1 component subunit beta: H70357_20145; dihydrolipoyl dehydrogenase: H70357_20135, H70357_24425; pyruvate dehydrogenase E2 component (dihydrolipoyllysine-residue acetyltransferase): H70357_20140. Alternatively: 2 Reduced ferredoxin + Acetyl-CoA + CO2 + 2 H+ <=> 2 Oxidized ferredoxin + Pyruvate + CoA (R01196, EC 1.2.7.1). Catalysed by pyruvate ferredoxin oxidoreductase alpha subunit: H70357_20695; pyruvate ferredoxin oxidoreductase gamma subunit: H70357_20700.
4) Enzyme N6-(dihydrolipoyl)lysine <=> Enzyme N6-(lipoyl)lysine. Enzyme N6-(dihydrolipoyl)lysine + NAD+ <=> Enzyme N6-(lipoyl)lysine + NADH + H+ (R07618, EC 1.8.1.4). Catalysed by dihydrolipoyl dehydrogenase: H70357_20135, H70357_24425.

Further reactions
- D-Fructose 1,6-bisphosphate => D-Fructose 6-phosphate. D-Fructose 1,6-bisphosphate + H2O <=> D-Fructose 6-phosphate + Orthophosphate (R00762, EC 3.1.3.11). Catalysed by fructose-1,6-bisphosphatase II: glpX (H70357_05885).
- alpha-D-Glucose <=> beta-D-Glucose (R01602, EC 5.1.3.3). Catalysed by aldose 1-epimerase: H70357_15205, H70357_29205.
- beta-D-Glucose => beta-D-Glucose 6-phosphate. ATP + beta-D-Glucose <=> ADP + beta-D-Glucose 6-phosphate (R01600, EC 2.7.1.2). Catalysed by glucokinase: H70357_00865, H70357_16565.
- alpha-D-Glucose 6-phosphate <=> beta-D-Glucose 6-phosphate (R02739, EC 5.3.1.9). Catalysed by glucose-6-phosphate isomerase: H70357_06800.
- alpha-D-Glucose 6-phosphate <=> beta-D-Fructose 6-phosphate (R02740, EC 5.3.1.9). Catalysed by glucose-6-phosphate isomerase: H70357_06800.
- Acetate => Acetyl-CoA. ATP + Acetate + CoA <=> AMP + Diphosphate + Acetyl-CoA (R00235, EC 6.2.1.1). Catalysed by acetyl-CoA synthetase: H70357_04200, H70357_14840.
- Acetaldehyde <=> Acetate. Acetaldehyde + NAD+ + H2O <=> Acetate + NADH + H+ (R00710, EC 1.2.1.3). Catalysed by aldehyde dehydrogenase (NAD+): H70357_33630.
- (S)-Lactate <=> Pyruvate. (S)-Lactate + NAD+ <=> Pyruvate + NADH + H+ (R00703, EC 1.1.1.27). Catalysed by L-lactate dehydrogenase: ldh (H70357_02135), H70357_19675.
- Ethanol <=> Acetaldehyde. Ethanol + NADP+ <=> Acetaldehyde + NADPH + H+ (R00746, EC 1.1.1.2). Catalysed by alcohol dehydrogenase (NADP+): H70357_08010.
- Ethanol <=> Acetaldehyde. Ethanol + NAD+ <=> Acetaldehyde + NADH + H+ (R00754, EC 1.1.1.1). Catalysed by acetaldehyde dehydrogenase / alcohol dehydrogenase: H70357_25225.
- D-Glucose 1-phosphate <=> alpha-D-Glucose 6-phosphate (R00959, EC 5.4.2.2). Catalysed by phosphoglucomutase: H70357_05470, H70357_32805.
- D-Glucose => alpha-D-Glucose 6-phosphate. Protein N(pi)-phospho-L-histidine + D-Glucose <=> Protein histidine + alpha-D-Glucose 6-phosphate (R02738, EC 2.7.1.199). Catalysed by sugar PTS system EIIA component: H70357_16485, H70357_29715; glucose PTS system EIICBA or EIICB component: H70357_09640, H70357_14795.
- Salicin => Salicin 6-phosphate. Protein N(pi)-phospho-L-histidine + Salicin <=> Protein histidine + Salicin 6-phosphate (R04394, EC 2.7.1.-). Catalysed by sugar PTS system EIIA component: H70357_16485, H70357_29715.
- Salicin 6-phosphate => beta-D-Glucose 6-phosphate. Salicin 6-phosphate + H2O <=> Salicyl alcohol + beta-D-Glucose 6-phosphate (R05134, EC 3.2.1.86). Catalysed by 6-phospho-beta-glucosidase: H70357_01230, H70357_21815; 6-phospho-beta-glucosidase: H70357_10415, H70357_11395, H70357_18745.
- Arbutin => Arbutin 6-phosphate. Protein N(pi)-phospho-L-histidine + Arbutin <=> Protein histidine + Arbutin 6-phosphate (R05132, EC 2.7.1.-). Catalysed by sugar PTS system EIIA component: H70357_16485, H70357_29715.
- Arbutin 6-phosphate => beta-D-Glucose 6-phosphate. Arbutin 6-phosphate + H2O <=> Hydroquinone + beta-D-Glucose 6-phosphate (R05133, EC 3.2.1.86). Catalysed by 6-phospho-beta-glucosidase: H70357_01230, H70357_21815; 6-phospho-beta-glucosidase: H70357_10415, H70357_11395, H70357_18745.

Compounds on the reference map, across all species
Pyruvate; Acetyl-CoA; D-Glucose; Acetate; Oxaloacetate; Thiamin diphosphate; Phosphoenolpyruvate; Acetaldehyde; D-Fructose 6-phosphate; D-Glucose 1-phosphate; Glycerone phosphate; D-Glyceraldehyde 3-phosphate; (S)-Lactate; 3-Phospho-D-glycerate; beta-D-Glucose; 3-Phospho-D-glyceroyl phosphate; alpha-D-Glucose; D-Fructose 1,6-bisphosphate; Ethanol; 2-Phospho-D-glycerate; alpha-D-Glucose 6-phosphate; 2,3-Bisphospho-D-glycerate; beta-D-Glucose 6-phosphate; Salicin; 2-(alpha-Hydroxyethyl)thiamine diphosphate; Arbutin; Arbutin 6-phosphate; Salicin 6-phosphate; Enzyme N6-(lipoyl)lysine; Enzyme N6-(dihydrolipoyl)lysine; [Dihydrolipoyllysine-residue acetyltransferase] S-acetyldihydrolipoyllysine

Modules complete in this genome
- Glycolysis, core module involving three-carbon compounds (M00002)
- Glycolysis (Embden-Meyerhof pathway), glucose => pyruvate (M00001)
- Pyruvate oxidation, pyruvate => acetyl-CoA (M00307)

Related pathways
- Citrate cycle (TCA cycle); Pentose phosphate pathway; Starch and sucrose metabolism; Pyruvate metabolism; Propanoate metabolism; Carbon fixation by Calvin cycle
